Pathway: Biosynthesis of secondary metabolites - Aliarcobacter faecis (part 2 of 2)
KEGG pathway afc01110
Organism: Aliarcobacter faecis (Prokaryotes > Bacteria > Campylobacterota > Aliarcobacter)
Genes are placed on KEGG's reference pathway by orthology. The organism may not use every step.

## Further reactions
* 2-Hydroxyethylphosphonate <=> Cytidine 5'-{[hydroxy(2-hydroxyethyl)phosphonoyl]phosphate}. 2-Hydroxyethylphosphonate + CTP <=> Cytidine 5'-{[hydroxy(2-hydroxyethyl)phosphonoyl]phosphate} + Diphosphate (R12498, EC 2.7.7.104). Catalysed by phosphoenolpyruvate phosphomutase / 2-hydroxyethylphosphonate cytidylyltransferase: AFAEC_0069, AFAEC_0075.
* Chorismate <=> Prephenate (R01715, EC 5.4.99.5). Catalysed by chorismate mutase / prephenate dehydratase: pheA (AFAEC_0212).
* Prephenate <=> Phenylpyruvate. Prephenate <=> Phenylpyruvate + H2O + CO2 (R01373, EC 4.2.1.51). Catalysed by chorismate mutase / prephenate dehydratase: pheA.
* Phenylpyruvate <=> L-Phenylalanine. L-Phenylalanine + 2-Oxoglutarate <=> Phenylpyruvate + L-Glutamate (R00694, EC 2.6.1.1, 2.6.1.9). Catalysed by aspartate aminotransferase: aspB (AFAEC_0934); histidinol-phosphate aminotransferase: hisC.
* Siroheme <=> 12,18-Didecarboxysiroheme. Siroheme <=> 12,18-Didecarboxysiroheme + 2 CO2 (R12000, EC 4.1.1.111). Catalysed by siroheme decarboxylase: AFAEC_1655.
* L-Arogenate <=> L-Phenylalanine. L-Arogenate <=> L-Phenylalanine + H2O + CO2 (R00691, EC 4.2.1.51). Catalysed by chorismate mutase / prephenate dehydratase: pheA.
* trans,trans-Farnesyl diphosphate <=> di-trans,poly-cis-Undecaprenyl diphosphate. trans,trans-Farnesyl diphosphate + 8 Isopentenyl diphosphate <=> di-trans,poly-cis-Undecaprenyl diphosphate + 8 Diphosphate (R06447, EC 2.5.1.31). Catalysed by undecaprenyl diphosphate synthase: ispU (AFAEC_0157).
* trans,trans-Farnesyl diphosphate <=> all-trans-Octaprenyl diphosphate. trans,trans-Farnesyl diphosphate + 5 Isopentenyl diphosphate <=> all-trans-Octaprenyl diphosphate + 5 Diphosphate (R09248, EC 2.5.1.90). Catalysed by octaprenyl-diphosphate synthase: ispB (AFAEC_1831).
* Acyl-carrier protein + Malonyl-CoA <=> Malonyl-[acyl-carrier protein]. Malonyl-CoA + Acyl-carrier protein <=> CoA + Malonyl-[acyl-carrier protein] (R01626, EC 2.3.1.39). Catalysed by [acyl-carrier-protein] S-malonyltransferase: fabD (AFAEC_1661).
* Acetyl-CoA <=> Malonyl-CoA. ATP + Acetyl-CoA + HCO3- <=> ADP + Orthophosphate + Malonyl-CoA (R00742, EC 6.4.1.2). Catalysed by acetyl-CoA carboxylase, biotin carboxylase subunit: accC (AFAEC_2219); acetyl-CoA carboxylase carboxyl transferase subunit alpha: accA (AFAEC_0252); acetyl-CoA carboxylase carboxyl transferase subunit beta: accD (AFAEC_0521); acetyl-CoA carboxylase biotin carboxyl carrier protein: accB (AFAEC_2220).
* Acetate <=> Acetyl-CoA. ATP + Acetate + CoA <=> AMP + Diphosphate + Acetyl-CoA (R00235, EC 6.2.1.1). Catalysed by acetyl-CoA synthetase: AFAEC_0404.
* Acetaldehyde <=> Acetate. Acetaldehyde + NADP+ + H2O <=> Acetate + NADPH + H+ (R00711, EC 1.2.1.-). Catalysed by aldehyde dehydrogenase: aldB (AFAEC_1861).
* Malonyl-CoA <=> Dodecanoyl-[acyl-carrier protein]. Malonyl-CoA + Acetyl-CoA <=> Dodecanoyl-[acyl-carrier protein] (R11671). Catalysed by 3-oxoacyl-[acyl-carrier protein] reductase: AFAEC_0078, fabG (AFAEC_0255); enoyl-[acyl-carrier protein] reductase I: fabI (AFAEC_0210); [acyl-carrier-protein] S-malonyltransferase: fabD.
* L-Aspartate <=> Oxaloacetate. L-Aspartate + 2-Oxoglutarate <=> Oxaloacetate + L-Glutamate (R00355, EC 2.6.1.1). Catalysed by aspartate aminotransferase: aspB.
* Oxaloacetate <=> Phosphoenolpyruvate. ATP + Oxaloacetate <=> ADP + Phosphoenolpyruvate + CO2 (R00341, EC 4.1.1.49). Catalysed by phosphoenolpyruvate carboxykinase (ATP): pckA (AFAEC_1201).
* Pyruvate <=> Phosphoenolpyruvate. ATP + Pyruvate <=> ADP + Phosphoenolpyruvate (R00200, EC 2.7.1.40). Catalysed by pyruvate kinase: pykF (AFAEC_1998).
* Pyruvate <=> Acetyl-CoA. Pyruvate + CoA + NAD+ <=> Acetyl-CoA + CO2 + NADH + H+ (R00209, EC 1.2.1.104). Catalysed by pyruvate dehydrogenase E1 component: aceE (AFAEC_0829); dihydrolipoyl dehydrogenase: lpdA; pyruvate dehydrogenase E2 component (dihydrolipoyllysine-residue acetyltransferase): aceF (AFAEC_0828).
* Pyruvate <=> Acetyl-CoA. 2 Reduced ferredoxin + Acetyl-CoA + CO2 + 2 H+ <=> 2 Oxidized ferredoxin + Pyruvate + CoA (R01196, EC 1.2.7.11). Catalysed by 2-oxoglutarate/2-oxoacid ferredoxin oxidoreductase subunit alpha: oorA (AFAEC_1467); 2-oxoglutarate/2-oxoacid ferredoxin oxidoreductase subunit beta: oorB (AFAEC_1468).
* 4-Coumarate <=> 4-Hydroxystyrene. 4-Coumarate <=> 4-Hydroxystyrene + CO2 (R02952, EC 4.1.1.102). Catalysed by flavin prenyltransferase: ubiX.
* L-Tyrosine <=> 3-(4-Hydroxyphenyl)pyruvate. L-Tyrosine + 2-Oxoglutarate <=> 3-(4-Hydroxyphenyl)pyruvate + L-Glutamate (R00734, EC 2.6.1.1, 2.6.1.9). Catalysed by aspartate aminotransferase: aspB; histidinol-phosphate aminotransferase: hisC.
* Dimethylallyl diphosphate <=> tRNA containing 6-isopentenyladenosine. Dimethylallyl diphosphate + tRNA adenine <=> Diphosphate + tRNA containing 6-isopentenyladenosine (R01122, EC 2.5.1.75). Catalysed by tRNA dimethylallyltransferase: miaA (AFAEC_2160).
* Dimethylallyl diphosphate <=> 1-Hydroxy-2-methyl-2-butenyl 4-diphosphate. Dimethylallyl diphosphate + 2 Oxidized ferredoxin + H2O <=> 1-Hydroxy-2-methyl-2-butenyl 4-diphosphate + 2 Reduced ferredoxin + 2 H+ (R08210, EC 1.17.7.4). Catalysed by 4-hydroxy-3-methylbut-2-en-1-yl diphosphate reductase: ispH.
* Chorismate <=> 3-[(1-Carboxyvinyl)oxy]benzoate. Chorismate <=> 3-[(1-Carboxyvinyl)oxy]benzoate + H2O (R10666, EC 4.2.1.151). Catalysed by chorismate dehydratase: mqnA2 (AFAEC_0307).
* 3-[(1-Carboxyvinyl)oxy]benzoate <=> 6-Amino-6-deoxyfutalosine. S-Adenosyl-L-methionine + 3-[(1-Carboxyvinyl)oxy]benzoate + H2O <=> 6-Amino-6-deoxyfutalosine + L-Methionine + HCO3- (R10667, EC 2.5.1.120). Catalysed by aminodeoxyfutalosine synthase: AFAEC_1989.
* 6-Amino-6-deoxyfutalosine <=> Dehypoxanthine futalosine. 6-Amino-6-deoxyfutalosine + H2O <=> Dehypoxanthine futalosine + Adenine (R10668, EC 3.2.2.30). Catalysed by adenosylhomocysteine/aminodeoxyfutalosine nucleosidase: pfs (AFAEC_1660).
* Dehypoxanthine futalosine <=> Cyclic dehypoxanthine futalosine. Dehypoxanthine futalosine + S-Adenosyl-L-methionine <=> Cyclic dehypoxanthine futalosine + 5'-Deoxyadenosine + L-Methionine (R08588, EC 1.21.98.1). Catalysed by cyclic dehypoxanthinyl futalosine synthase: mqnC (AFAEC_1189).
* Cyclic dehypoxanthine futalosine <=> 1,4-Dihydroxy-6-naphthoate. Cyclic dehypoxanthine futalosine <=> 1,4-Dihydroxy-6-naphthoate + Glycerone (R08589, EC 4.1.99.29). Catalysed by 5,8-dihydroxy-2-naphthoate synthase: mqnD (AFAEC_0096).
* 2-Oxoglutarate <=> Succinyl-CoA. 2 Reduced ferredoxin + Succinyl-CoA + CO2 + 2 H+ <=> 2 Oxidized ferredoxin + 2-Oxoglutarate + CoA (R01197, EC 1.2.7.11, 1.2.7.3). Catalysed by 2-oxoglutarate/2-oxoacid ferredoxin oxidoreductase subunit alpha: oorA; 2-oxoglutarate/2-oxoacid ferredoxin oxidoreductase subunit beta: oorB; 2-oxoglutarate ferredoxin oxidoreductase subunit delta: oorD (AFAEC_1466); 2-oxoglutarate ferredoxin oxidoreductase subunit gamma: oorC (AFAEC_1469).
* 2-Oxoglutarate <=> Succinyl-CoA. 2-Oxoglutarate + CoA + NAD+ <=> Succinyl-CoA + CO2 + NADH + H+ (R08549, EC 1.2.1.105). Catalysed by dihydrolipoyl dehydrogenase: lpdA.
* L-Glutamate <=> L-Glutamyl 5-phosphate. ATP + L-Glutamate <=> ADP + L-Glutamyl 5-phosphate (R00239, EC 2.7.2.11). Catalysed by glutamate 5-kinase: proB (AFAEC_1681).
* L-Glutamate <=> N-Acetyl-L-glutamate. Acetyl-CoA + L-Glutamate <=> CoA + N-Acetyl-L-glutamate (R00259, EC 2.3.1.1). Catalysed by amino-acid N-acetyltransferase: AFAEC_1385; glutamate N-acetyltransferase / amino-acid N-acetyltransferase: argJ (AFAEC_0490).
* N-Acetyl-L-glutamate <=> N-Acetyl-L-glutamate 5-phosphate. ATP + N-Acetyl-L-glutamate <=> ADP + N-Acetyl-L-glutamate 5-phosphate (R02649, EC 2.7.2.8). Catalysed by acetylglutamate kinase: argB (AFAEC_0266).
* Uroporphyrinogen I <=> Coproporphyrinogen I. Uroporphyrinogen I <=> Coproporphyrinogen I + 4 CO2 (R04972, EC 4.1.1.37). Catalysed by uroporphyrinogen decarboxylase: hemE.
* Heme <=> Biliverdin-IX-delta. Heme + 3 Reduced acceptor + 3 Oxygen <=> Biliverdin-IX-delta + CO + Fe2+ + 3 Acceptor + 3 H2O (R11816, EC 1.14.99.58). Catalysed by heme oxygenase (biliverdin-IX-beta and delta-forming): AFAEC_2251.
* 3-Phospho-D-glycerate <=> 3-Phospho-D-glyceroyl phosphate. ATP + 3-Phospho-D-glycerate <=> ADP + 3-Phospho-D-glyceroyl phosphate (R01512, EC 2.7.2.3). Catalysed by phosphoglycerate kinase: pgk (AFAEC_0208).
* 3-Phospho-D-glycerate <=> 3-Phosphonooxypyruvate. 3-Phospho-D-glycerate + NAD+ <=> 3-Phosphonooxypyruvate + NADH + H+ (R01513, EC 1.1.1.95). Catalysed by D-3-phosphoglycerate dehydrogenase / 2-oxoglutarate reductase: serA (AFAEC_0245).
* L-Serine <=> Pyruvate. L-Serine <=> Pyruvate + Ammonia (R00220, EC 4.3.1.19). Catalysed by threonine dehydratase: ilvA (AFAEC_0270).
* L-Serine <=> O-Phospho-L-serine. O-Phospho-L-serine + H2O <=> L-Serine + Orthophosphate (R00582, EC 3.1.3.3). Catalysed by phosphoserine phosphatase: serB (AFAEC_2048).
* L-Cystathionine <=> L-Homocysteine. L-Cystathionine + H2O <=> L-Homocysteine + Ammonia + Pyruvate (R01286, EC 4.4.1.13). Catalysed by cysteine-S-conjugate beta-lyase: metC (AFAEC_1745); cysteine-S-conjugate beta-lyase: AFAEC_1476.
* L-Homocysteine <=> L-Methionine. 5-Methyltetrahydrofolate + L-Homocysteine <=> Tetrahydrofolate + L-Methionine (R00946, EC 2.1.1.13). Catalysed by 5-methyltetrahydrofolate--homocysteine methyltransferase: metH (AFAEC_2181).
* 2-(2'-Methylthio)ethylmalic acid <=> 3-(2'-Methylthio)ethylmalic acid (R08620, EC 4.2.1.170). Catalysed by 3-isopropylmalate/(R)-2-methylmalate dehydratase large subunit: leuC.
* 2-Oxo-5-methylthiopentanoic acid <=> Homomethionine. 2-Oxo-5-methylthiopentanoic acid + L-Amino acid <=> Homomethionine + 2-Oxo acid (R08622, EC 2.6.1.-). Catalysed by branched-chain amino acid aminotransferase: ilvE.
* L-Homocysteine <=> L-Methionine. 5-Methyltetrahydropteroyltri-L-glutamate + L-Homocysteine <=> Tetrahydropteroyltri-L-glutamate + L-Methionine (R04405, EC 2.1.1.14). Catalysed by 5-methyltetrahydropteroyltriglutamate--homocysteine methyltransferase: metE (AFAEC_0279).
* 2-Phospho-D-glycerate <=> Phosphoenolpyruvate. 2-Phospho-D-glycerate <=> Phosphoenolpyruvate + H2O (R00658, EC 4.2.1.11). Catalysed by enolase 1/2/3: eno (AFAEC_0088).
* 2-Phospho-D-glycerate <=> 3-Phospho-D-glycerate (R01518, EC 5.4.2.12). Catalysed by 2,3-bisphosphoglycerate-independent phosphoglycerate mutase: pgm (AFAEC_0314).
* Ammonia <=> L-Glutamine. L-Glutamine + H2O <=> L-Glutamate + Ammonia (R00256, EC 3.5.1.2, 6.3.5.5). Catalysed by carbamoyl-phosphate synthase large subunit: carB; carbamoyl-phosphate synthase small subunit: carA; phosphoribosylformylglycinamidine synthase subunit PurQ / glutaminase: purQ (AFAEC_0198).
* L-Proline <=> (S)-1-Pyrroline-5-carboxylate. L-Proline + NAD+ <=> (S)-1-Pyrroline-5-carboxylate + NADH + H+ (R01248, EC 1.5.1.2). Catalysed by pyrroline-5-carboxylate reductase: proC (AFAEC_1637).
* L-Proline <=> (S)-1-Pyrroline-5-carboxylate. L-Proline + NADP+ <=> (S)-1-Pyrroline-5-carboxylate + NADPH + H+ (R01251, EC 1.5.1.2). Catalysed by pyrroline-5-carboxylate reductase: proC.
* CDP-diacylglycerol <=> Phosphatidylserine. CDP-diacylglycerol + L-Serine <=> CMP + Phosphatidylserine (R01800, EC 2.7.8.8). Catalysed by CDP-diacylglycerol---serine O-phosphatidyltransferase: pssA (AFAEC_1281).
* Phosphatidylserine <=> Phosphatidylethanolamine. Phosphatidylserine <=> Phosphatidylethanolamine + CO2 (R02055, EC 4.1.1.65). Catalysed by phosphatidylserine decarboxylase: psd (AFAEC_0167).
* Phosphatidate <=> CDP-diacylglycerol. CTP + Phosphatidate <=> Diphosphate + CDP-diacylglycerol (R01799, EC 2.7.7.41). Catalysed by phosphatidate cytidylyltransferase: cdsA (AFAEC_2099).
* Phosphatidate <=> 1-Acyl-sn-glycerol 3-phosphate. Phosphatidate + CoA <=> 1-Acyl-sn-glycerol 3-phosphate + Acyl-CoA (R02241, EC 2.3.1.51). Catalysed by 1-acyl-sn-glycerol-3-phosphate acyltransferase: plsC (AFAEC_0200).
* 1,2-Diacyl-sn-glycerol <=> Phosphatidate. ATP + 1,2-Diacyl-sn-glycerol <=> ADP + Phosphatidate (R02240, EC 2.7.1.107). Catalysed by diacylglycerol kinase (ATP): dgkA (AFAEC_0459).
* Phosphatidylcholine <=> (9Z,12Z,15Z)-Octadecatrienoic acid. Phosphatidylcholine + H2O <=> 1-Acyl-sn-glycero-3-phosphocholine + (9Z,12Z,15Z)-Octadecatrienoic acid (R07859, EC 3.1.1.4). Catalysed by phospholipase A1/A2: pldA (AFAEC_0995).
* Phosphatidylcholine <=> (9Z,12Z,15Z)-Octadecatrienoic acid. Phosphatidylcholine + H2O <=> 2-Acyl-sn-glycero-3-phosphocholine + (9Z,12Z,15Z)-Octadecatrienoic acid (R07860, EC 3.1.1.32). Catalysed by phospholipase A1/A2: pldA.
* ADP <=> ATP. ATP + NDP <=> ADP + Nucleoside triphosphate (R00331, EC 2.7.4.6). Catalysed by nucleoside-diphosphate kinase: ndk (AFAEC_1963).
* L-Glutamate 5-semialdehyde <=> L-Glutamyl 5-phosphate. L-Glutamate 5-semialdehyde + Orthophosphate + NADP+ <=> L-Glutamyl 5-phosphate + NADPH + H+ (R03313, EC 1.2.1.41). Catalysed by glutamate-5-semialdehyde dehydrogenase: proA (AFAEC_1773).
* N-Acetyl-L-glutamate 5-semialdehyde <=> N-Acetyl-L-glutamate 5-phosphate. N-Acetyl-L-glutamate 5-semialdehyde + Orthophosphate + NADP+ <=> N-Acetyl-L-glutamate 5-phosphate + NADPH + H+ (R03443, EC 1.2.1.38). Catalysed by N-acetyl-gamma-glutamyl-phosphate reductase: argCII (AFAEC_1342).
* S-Adenosylmethioninamine + Putrescine <=> Spermidine. S-Adenosylmethioninamine + Putrescine <=> 5'-Methylthioadenosine + Spermidine (R01920, EC 2.5.1.16). Catalysed by spermidine synthase: speE (AFAEC_0738).
* sn-Glycerol 3-phosphate <=> Glycerone phosphate. sn-Glycerol 3-phosphate + NAD+ <=> Glycerone phosphate + NADH + H+ (R00842, EC 1.1.1.94). Catalysed by glycerol-3-phosphate dehydrogenase (NAD(P)+): gpsA (AFAEC_2231).
* sn-Glycerol 3-phosphate <=> Glycerone phosphate. sn-Glycerol 3-phosphate + NADP+ <=> Glycerone phosphate + NADPH + H+ (R00844, EC 1.1.1.94). Catalysed by glycerol-3-phosphate dehydrogenase (NAD(P)+): gpsA.
* sn-Glycerol 3-phosphate <=> 1-Acyl-sn-glycerol 3-phosphate. Acyl phosphate + sn-Glycerol 3-phosphate <=> 1-Acyl-sn-glycerol 3-phosphate + Orthophosphate (R12241, EC 2.3.1.275). Catalysed by acyl phosphate:glycerol-3-phosphate acyltransferase: plsY (AFAEC_2011).
* D-Ribulose 5-phosphate <=> D-Xylulose 5-phosphate (R01529, EC 5.1.3.1). Catalysed by ribulose-phosphate 3-epimerase: rpe (AFAEC_0996).
* 2-Polyprenyl-6-methoxy-1,4-benzoquinone <=> 2-Polyprenyl-3-methyl-6-methoxy-1,4-benzoquinone. 2-Polyprenyl-6-methoxy-1,4-benzoquinone + S-Adenosyl-L-methionine <=> 2-Polyprenyl-3-methyl-6-methoxy-1,4-benzoquinone + S-Adenosyl-L-homocysteine (R08774). Catalysed by demethylmenaquinone methyltransferase / 2-methoxy-6-polyprenyl-1,4-benzoquinol methylase: ubiE.
* D-Fructose 1,6-bisphosphate <=> Glycerone phosphate + D-Glyceraldehyde 3-phosphate (R01068, EC 4.1.2.13). Catalysed by fructose-bisphosphate aldolase, class II: fbaA (AFAEC_1862).
* D-Glyceraldehyde 3-phosphate <=> Glycerone phosphate (R01015, EC 5.3.1.1). Catalysed by triosephosphate isomerase (TIM): tpiA (AFAEC_0209).
* D-Glyceraldehyde 3-phosphate <=> 3-Phospho-D-glyceroyl phosphate. D-Glyceraldehyde 3-phosphate + Orthophosphate + NAD+ <=> 3-Phospho-D-glyceroyl phosphate + NADH + H+ (R01061, EC 1.2.1.12). Catalysed by glyceraldehyde 3-phosphate dehydrogenase (phosphorylating): AFAEC_2118.
* D-Glyceraldehyde 3-phosphate + D-Fructose 6-phosphate <=> D-Erythrose 4-phosphate + D-Xylulose 5-phosphate. D-Fructose 6-phosphate + D-Glyceraldehyde 3-phosphate <=> D-Erythrose 4-phosphate + D-Xylulose 5-phosphate (R01067, EC 2.2.1.1). Catalysed by transketolase: tkt (AFAEC_2070).
* D-Glyceraldehyde 3-phosphate + Sedoheptulose 7-phosphate <=> D-Xylulose 5-phosphate + D-Ribose 5-phosphate. Sedoheptulose 7-phosphate + D-Glyceraldehyde 3-phosphate <=> D-Ribose 5-phosphate + D-Xylulose 5-phosphate (R01641, EC 2.2.1.1). Catalysed by transketolase: tkt.
* D-Ribose 5-phosphate <=> 5-Phospho-alpha-D-ribose 1-diphosphate. ATP + D-Ribose 5-phosphate <=> AMP + 5-Phospho-alpha-D-ribose 1-diphosphate (R01049, EC 2.7.6.1). Catalysed by ribose-phosphate pyrophosphokinase: prs (AFAEC_0636).
* D-Ribose 5-phosphate <=> D-Ribulose 5-phosphate (R01056, EC 5.3.1.6). Catalysed by ribose 5-phosphate isomerase B: rpiB (AFAEC_1580).
* D-Glyceraldehyde 3-phosphate + Sedoheptulose 7-phosphate <=> D-Erythrose 4-phosphate + D-Fructose 6-phosphate. Sedoheptulose 7-phosphate + D-Glyceraldehyde 3-phosphate <=> D-Erythrose 4-phosphate + D-Fructose 6-phosphate (R08575, EC 2.2.1.2). Catalysed by transaldolase: tal (AFAEC_2047).
* D-Fructose 6-phosphate <=> D-Fructose 1,6-bisphosphate. D-Fructose 1,6-bisphosphate + H2O <=> D-Fructose 6-phosphate + Orthophosphate (R00762, EC 3.1.3.11). Catalysed by fructose-1,6-bisphosphatase I: fbp (AFAEC_1196).
* L-2-Aminoadipate <=> 2-Oxoadipate. L-2-Aminoadipate + 2-Oxoglutarate <=> 2-Oxoadipate + L-Glutamate (R01939, EC 2.6.1.39). Catalysed by 2-aminoadipate transaminase: AFAEC_0273.
* 2-Oxoadipate <=> Glutaryl-CoA. 2-Oxoadipate + CoA + NAD+ <=> Glutaryl-CoA + CO2 + NADH + H+ (R01933, EC 1.2.1.-). Catalysed by dihydrolipoyl dehydrogenase: lpdA.
* Indole <=> L-Tryptophan. L-Serine + Indole <=> L-Tryptophan + H2O (R00674, EC 4.2.1.20). Catalysed by tryptophan synthase alpha chain: trpA; tryptophan synthase beta chain: trpB1, trpB2.
* meso-2,6-Diaminoheptanedioate <=> L-2-Amino-6-oxoheptanedioate. meso-2,6-Diaminoheptanedioate + NADP+ + H2O <=> L-2-Amino-6-oxoheptanedioate + Ammonia + NADPH + H+ (R02755, EC 1.4.1.16). Catalysed by diaminopimelate dehydrogenase: ddh (AFAEC_1025).
* L-Arginine <=> Agmatine. L-Arginine <=> Agmatine + CO2 (R00566, EC 4.1.1.19). Catalysed by arginine decarboxylase: speA (AFAEC_1403).
* Agmatine <=> Putrescine. Agmatine + H2O <=> Putrescine + Urea (R01157, EC 3.5.3.11). Catalysed by agmatinase: speB (AFAEC_0700).
* Agmatine <=> N1-[(S)-3-amino-3-carboxypropyl]agmatine. N1-[(S)-3-amino-3-carboxypropyl]agmatine + NADP+ + H2O <=> Agmatine + L-Aspartate 4-semialdehyde + NADPH + H+ (R13291, EC 1.5.1.55). Catalysed by carboxyaminopropylagmatine dehydrogenase: AFAEC_0612.
* N1-[(S)-3-amino-3-carboxypropyl]agmatine <=> N1-(3-Aminopropyl)agmatine. N1-[(S)-3-amino-3-carboxypropyl]agmatine <=> N1-(3-Aminopropyl)agmatine + CO2 (R13284, EC 4.1.1.127). Catalysed by carboxyaminopropylagmatine decarboxylase: nspC (AFAEC_0613).
* Prephenate <=> 3-(4-Hydroxyphenyl)pyruvate. Prephenate + NAD+ <=> 3-(4-Hydroxyphenyl)pyruvate + CO2 + NADH + H+ (R01728, EC 1.3.1.12). Catalysed by prephenate dehydrogenase: tyrA (AFAEC_1187).
* Isocitrate <=> Oxalosuccinate. Isocitrate + NADP+ <=> Oxalosuccinate + NADPH + H+ (R01899, EC 1.1.1.42). Catalysed by isocitrate dehydrogenase: icd (AFAEC_1218).
* Oxalosuccinate <=> 2-Oxoglutarate. Oxalosuccinate <=> 2-Oxoglutarate + CO2 (R00268, EC 1.1.1.42). Catalysed by isocitrate dehydrogenase: icd.
* (S)-Malate <=> Oxaloacetate. (S)-Malate + Quinone <=> Oxaloacetate + Hydroquinone (R00361, EC 1.1.5.4). Catalysed by malate dehydrogenase (quinone): mqo (AFAEC_0669).
* (S)-Malate <=> Fumarate. (S)-Malate <=> Fumarate + H2O (R01082, EC 4.2.1.2). Catalysed by fumarate hydratase, class I: fumA (AFAEC_0401); fumarate hydratase, class II: fumC (AFAEC_0753).
* D-Glucose 1-phosphate <=> alpha-D-Glucose 6-phosphate (R00959, EC 5.4.2.2). Catalysed by phosphomannomutase / phosphoglucomutase: AFAEC_1150.
* alpha-D-Glucose 6-phosphate <=> beta-D-Glucose 6-phosphate (R02739, EC 5.3.1.9). Catalysed by glucose-6-phosphate isomerase: pgi (AFAEC_1152).
* alpha-D-Glucose 6-phosphate <=> beta-D-Fructose 6-phosphate (R02740, EC 5.3.1.9). Catalysed by glucose-6-phosphate isomerase: pgi.
* alpha-D-Glucose 6-phosphate <=> D-Fructose 6-phosphate (R13199, EC 5.3.1.9). Catalysed by glucose-6-phosphate isomerase: pgi.
* D-Glucose 1-phosphate <=> D-Glucose 6-phosphate (R08639, EC 5.4.2.2). Catalysed by phosphomannomutase / phosphoglucomutase: AFAEC_1150.
* D-Glucose 6-phosphate <=> D-Fructose 6-phosphate (R00771, EC 5.3.1.9). Catalysed by glucose-6-phosphate isomerase: pgi.
* 1D-myo-Inositol 3-phosphate <=> myo-Inositol. 1D-myo-Inositol 3-phosphate + H2O <=> myo-Inositol + Orthophosphate (R01187, EC 3.1.3.25). Catalysed by myo-inositol-1(or 4)-monophosphatase: AFAEC_0453, suhB (AFAEC_0518).
* L-Homoserine <=> O-Succinyl-L-homoserine. Succinyl-CoA + L-Homoserine <=> CoA + O-Succinyl-L-homoserine (R01777, EC 2.3.1.46). Catalysed by homoserine O-acetyltransferase/O-succinyltransferase: metX (AFAEC_1051).
* O-Succinyl-L-homoserine <=> Succinate + L-Cystathionine. O-Succinyl-L-homoserine + L-Cysteine <=> L-Cystathionine + Succinate (R03260, EC 2.5.1.48). Catalysed by cystathionine gamma-synthase: AFAEC_1746.
* Succinate <=> Fumarate. Quinone + Succinate <=> Hydroquinone + Fumarate (R02164, EC 1.3.5.1). Catalysed by succinate dehydrogenase flavoprotein subunit: frdA (AFAEC_1928); succinate dehydrogenase iron-sulfur subunit: frdB (AFAEC_1929); succinate dehydrogenase subunit C: frdC (AFAEC_1927).
* L-Threonine <=> 2-Oxobutanoate. L-Threonine <=> 2-Oxobutanoate + Ammonia (R00996, EC 4.3.1.19). Catalysed by threonine dehydratase: ilvA.
* Penicillin <=> 6-Aminopenicillanate. Penicillin + H2O <=> Carboxylate + 6-Aminopenicillanate (R02170, EC 3.5.1.11). Catalysed by penicillin V amidase: AFAEC_0049.
* Fe-coproporphyrin III <=> Coproporphyrin III. Fe-coproporphyrin III + 2 H+ <=> Coproporphyrin III + Fe2+ (R11329, EC 4.99.1.9). Catalysed by protoporphyrin/coproporphyrin ferrochelatase: hemH.
* Aminofructose 6-phosphate <=> Iminoerythrose 4-phosphate. Aminofructose 6-phosphate + D-Ribose 5-phosphate <=> Iminoerythrose 4-phosphate + Sedoheptulose 7-phosphate (R06590, EC 2.2.1.1). Catalysed by transketolase: tkt.
* AMP <=> ADP. ATP + AMP <=> 2 ADP (R00127, EC 2.7.4.3). Catalysed by adenylate kinase: adk (AFAEC_1479), adkII (AFAEC_1480).
* IMP <=> 1-(5'-Phosphoribosyl)-5-formamido-4-imidazolecarboxamide. IMP + H2O <=> 1-(5'-Phosphoribosyl)-5-formamido-4-imidazolecarboxamide (R01127, EC 3.5.4.10). Catalysed by phosphoribosylaminoimidazolecarboxamide formyltransferase / IMP cyclohydrolase: purH (AFAEC_1732).
* IMP <=> Xanthosine 5'-phosphate. IMP + NAD+ + H2O <=> Xanthosine 5'-phosphate + NADH + H+ (R01130, EC 1.1.1.205). Catalysed by IMP dehydrogenase: guaB (AFAEC_1023).
* Xanthosine 5'-phosphate <=> Xanthine. Xanthosine 5'-phosphate + Diphosphate <=> Xanthine + 5-Phospho-alpha-D-ribose 1-diphosphate (R02142, EC 2.4.2.22). Catalysed by xanthine phosphoribosyltransferase: AFAEC_0988.
* Xanthosine 5'-phosphate <=> Xanthosine. Xanthosine 5'-phosphate + H2O <=> Xanthosine + Orthophosphate (R02719, EC 3.1.3.5). Catalysed by 5'/3'-nucleotidase: umpG (AFAEC_2000).
* Xanthosine <=> Xanthine. Xanthosine + Orthophosphate <=> Xanthine + alpha-D-Ribose 1-phosphate (R02297, EC 2.4.2.1). Catalysed by purine/pyrimidine-nucleoside phosphorylase: AFAEC_0946, AFAEC_1520.
* L-Asparagine <=> L-Aspartate. L-Asparagine + H2O <=> L-Aspartate + Ammonia (R00485, EC 3.5.1.1). Catalysed by L-asparaginase: AFAEC_1658.
* Sulfate <=> Adenylyl sulfate. ATP + Sulfate <=> Diphosphate + Adenylyl sulfate (R00529, EC 2.7.7.4). Catalysed by sulfate adenylyltransferase subunit 1: cysN (AFAEC_0021); sulfate adenylyltransferase subunit 2: cysD (AFAEC_0022).
* L-Asparagine <=> L-Aspartate. ATP + L-Aspartate + L-Glutamine + H2O <=> AMP + Diphosphate + L-Asparagine + L-Glutamate (R00578, EC 6.3.5.4). Catalysed by asparagine synthase (glutamine-hydrolysing): asnBII (AFAEC_1303), asnB (AFAEC_2215).
* 5-Phosphoribosylamine <=> 5-Phospho-alpha-D-ribose 1-diphosphate. 5-Phosphoribosylamine + Diphosphate + L-Glutamate <=> L-Glutamine + 5-Phospho-alpha-D-ribose 1-diphosphate + H2O (R01072, EC 2.4.2.14). Catalysed by amidophosphoribosyltransferase: purF (AFAEC_0226).
* L-Leucine <=> 4-Methyl-2-oxopentanoate. L-Leucine + 2-Oxoglutarate <=> 4-Methyl-2-oxopentanoate + L-Glutamate (R01090, EC 2.6.1.42). Catalysed by branched-chain amino acid aminotransferase: ilvE.
* Apo-[acyl-carrier protein] <=> Acyl-carrier protein. CoA + Apo-[acyl-carrier protein] <=> Adenosine 3',5'-bisphosphate + Acyl-carrier protein (R01625, EC 2.7.8.7). Catalysed by holo-[acyl-carrier protein] synthase: acpS (AFAEC_2052).
* N-Acetylornithine <=> N-Acetyl-L-glutamate 5-semialdehyde. N-Acetylornithine + 2-Oxoglutarate <=> N-Acetyl-L-glutamate 5-semialdehyde + L-Glutamate (R02283, EC 2.6.1.11). Catalysed by acetylornithine/N-succinyldiaminopimelate aminotransferase: argDII (AFAEC_0883), argD (AFAEC_2009).
* 5-Phosphoribosylamine <=> 5'-Phosphoribosylglycinamide. ATP + 5-Phosphoribosylamine + Glycine <=> ADP + Orthophosphate + 5'-Phosphoribosylglycinamide (R04144, EC 6.3.4.13). Catalysed by phosphoribosylamine---glycine ligase: purD (AFAEC_1211).
* 5'-Phosphoribosylglycinamide <=> 5'-Phosphoribosyl-N-formylglycinamide. 10-Formyltetrahydrofolate + 5'-Phosphoribosylglycinamide <=> Tetrahydrofolate + 5'-Phosphoribosyl-N-formylglycinamide (R04325, EC 2.1.2.2). Catalysed by phosphoribosylglycinamide formyltransferase 1: purN (AFAEC_2304).
* 5'-Phosphoribosyl-N-formylglycinamide <=> 2-(Formamido)-N1-(5'-phosphoribosyl)acetamidine. ATP + 5'-Phosphoribosyl-N-formylglycinamide + L-Glutamine + H2O <=> ADP + Orthophosphate + 2-(Formamido)-N1-(5'-phosphoribosyl)acetamidine + L-Glutamate (R04463, EC 6.3.5.3). Catalysed by phosphoribosylformylglycinamidine synthase subunit PurS: purS (AFAEC_0197); phosphoribosylformylglycinamidine synthase subunit PurQ / glutaminase: purQ; phosphoribosylformylglycinamidine synthase subunit PurL: purL (AFAEC_1733).
* 2-(Formamido)-N1-(5'-phosphoribosyl)acetamidine <=> Aminoimidazole ribotide. ATP + 2-(Formamido)-N1-(5'-phosphoribosyl)acetamidine <=> ADP + Orthophosphate + Aminoimidazole ribotide (R04208, EC 6.3.3.1). Catalysed by phosphoribosylformylglycinamidine cyclo-ligase: purM (AFAEC_2180).
* 5-Carboxyamino-1-(5-phospho-D-ribosyl)imidazole <=> 1-(5-Phospho-D-ribosyl)-5-amino-4-imidazolecarboxylate (R07405, EC 5.4.99.18). Catalysed by 5-(carboxyamino)imidazole ribonucleotide mutase: purE2 (AFAEC_0351).
* 1-(5-Phospho-D-ribosyl)-5-amino-4-imidazolecarboxylate <=> 1-(5'-Phosphoribosyl)-5-amino-4-(N-succinocarboxamide)-imidazole. ATP + 1-(5-Phospho-D-ribosyl)-5-amino-4-imidazolecarboxylate + L-Aspartate <=> ADP + Orthophosphate + 1-(5'-Phosphoribosyl)-5-amino-4-(N-succinocarboxamide)-imidazole (R04591, EC 6.3.2.6). Catalysed by phosphoribosylaminoimidazole-succinocarboxamide synthase: purC (AFAEC_0196).
* 1-(5'-Phosphoribosyl)-5-amino-4-(N-succinocarboxamide)-imidazole <=> 1-(5'-Phosphoribosyl)-5-amino-4-imidazolecarboxamide. 1-(5'-Phosphoribosyl)-5-amino-4-(N-succinocarboxamide)-imidazole <=> Fumarate + 1-(5'-Phosphoribosyl)-5-amino-4-imidazolecarboxamide (R04559, EC 4.3.2.2). Catalysed by adenylosuccinate lyase: purB (AFAEC_2238).
* 1-(5'-Phosphoribosyl)-5-amino-4-imidazolecarboxamide <=> 1-(5'-Phosphoribosyl)-5-formamido-4-imidazolecarboxamide. 10-Formyltetrahydrofolate + 1-(5'-Phosphoribosyl)-5-amino-4-imidazolecarboxamide <=> Tetrahydrofolate + 1-(5'-Phosphoribosyl)-5-formamido-4-imidazolecarboxamide (R04560, EC 2.1.2.3). Catalysed by phosphoribosylaminoimidazolecarboxamide formyltransferase / IMP cyclohydrolase: purH.
* 2-Octaprenyl-6-methoxy-1,4-benzoquinone <=> 2-Octaprenyl-3-methyl-6-methoxy-1,4-benzoquinone. 2-Octaprenyl-6-methoxy-1,4-benzoquinone + S-Adenosyl-L-methionine <=> 2-Octaprenyl-3-methyl-6-methoxy-1,4-benzoquinone + S-Adenosyl-L-homocysteine (R04990). Catalysed by demethylmenaquinone methyltransferase / 2-methoxy-6-polyprenyl-1,4-benzoquinol methylase: ubiE.
* Dihydro-heme d1 <=> Heme d1. Dihydro-heme d1 + Acceptor <=> Heme d1 + Reduced acceptor (R12698). Catalysed by dihydro-heme d1 dehydrogenase: AFAEC_1628.
* UDP-glucose <=> D-Glucose 1-phosphate. UTP + D-Glucose 1-phosphate <=> Diphosphate + UDP-glucose (R00289, EC 2.7.7.9). Catalysed by UTP--glucose-1-phosphate uridylyltransferase: galU (AFAEC_1151).
* Enzyme N6-(dihydrolipoyl)lysine + NAD+ <=> Enzyme N6-(lipoyl)lysine + NADH + H+ (R07618, EC 1.8.1.4). Catalysed by dihydrolipoyl dehydrogenase: lpdA.

## Other genes on the map
* plsX (AFAEC_1966): acyl phosphate synthase [K03621; EC 2.3.1.274]

## Modules complete in this genome
* Valine/isoleucine biosynthesis, pyruvate => valine / 2-oxobutanoate => isoleucine (M00019)
* Cysteine biosynthesis, serine => cysteine (M00021)
* Shikimate pathway, phosphoenolpyruvate + erythrose-4P => chorismate (M00022)
* Tryptophan biosynthesis, chorismate => tryptophan (M00023)
* Histidine biosynthesis, PRPP => histidine (M00026)
* Pantothenate biosynthesis, valine/L-aspartate => pantothenate (M00119)
* Threonine biosynthesis, aspartate => homoserine => threonine (M00018)
* Heme biosynthesis, plants and bacteria, glutamate => heme (M00121)
* Leucine biosynthesis, 2-oxoisovalerate => 2-oxoisocaproate (M00432)
* dTDP-L-Rha biosynthesis, Glc-1P => dTDP-L-Rha (M00793)

## Related pathways
* Glycolysis / Gluconeogenesis; Citrate cycle (TCA cycle); Pentose phosphate pathway; Ascorbate and aldarate metabolism; Ubiquinone and other terpenoid-quinone biosynthesis; Arginine biosynthesis; Purine metabolism; Alanine, aspartate and glutamate metabolism; Glycine, serine and threonine metabolism; Monobactam biosynthesis; Cysteine and methionine metabolism; Valine, leucine and isoleucine degradation; Valine, leucine and isoleucine biosynthesis; Lysine biosynthesis; Carbapenem biosynthesis; Histidine metabolism; Tryptophan metabolism; Phenylalanine, tyrosine and tryptophan biosynthesis; Novobiocin biosynthesis; Cyanoamino acid metabolism; Starch and sucrose metabolism; Streptomycin biosynthesis; Polyketide sugar unit biosynthesis; Acarbose and validamycin biosynthesis; Glycerophospholipid metabolism; alpha-Linolenic acid metabolism; Glyoxylate and dicarboxylate metabolism; Butanoate metabolism; Riboflavin metabolism; Pantothenate and CoA biosynthesis; Porphyrin metabolism; Terpenoid backbone biosynthesis; Biosynthesis of various antibiotics; Biosynthesis of various plant secondary metabolites
